Pathway: Pentose phosphate pathway - Candidatus Palibaumannia cicadellinicola BGSS
KEGG pathway bcib00030
Organism: Candidatus Palibaumannia cicadellinicola BGSS (Prokaryotes > Bacteria > other Gammaproteobacteria > Palibaumannia)
Projected from a reference pathway through KEGG orthologs, so not all of it need apply to this organism.
Only part of this genome's gene assignments is listed here.
Class: Metabolism > Carbohydrate metabolism

Pentose phosphate pathway (Pentose phosphate cycle) (module M00004, complete in this genome):
(1) beta-D-Glucose 6-phosphate => D-Glucono-1,5-lactone 6-phosphate. beta-D-Glucose 6-phosphate + NADP+ <=> D-Glucono-1,5-lactone 6-phosphate + NADPH + H+ (R02736, EC 1.1.1.363, 1.1.1.49). Catalysed by glucose-6-phosphate 1-dehydrogenase: IM45_710. Alternatively: beta-D-Glucose 6-phosphate + NAD+ <=> D-Glucono-1,5-lactone 6-phosphate + NADH + H+ (R10907, EC 1.1.1.363). Catalysed by glucose-6-phosphate 1-dehydrogenase: IM45_710.
(2) D-Glucono-1,5-lactone 6-phosphate => 6-Phospho-D-gluconate. D-Glucono-1,5-lactone 6-phosphate + H2O <=> 6-Phospho-D-gluconate (R02035, EC 3.1.1.31). Catalysed by 6-phosphogluconolactonase: IM45_556.
(3) 6-Phospho-D-gluconate => D-Ribulose 5-phosphate. 6-Phospho-D-gluconate + NADP+ <=> D-Ribulose 5-phosphate + CO2 + NADPH + H+ (R01528, EC 1.1.1.44). Catalysed by 6-phosphogluconate dehydrogenase: IM45_890. Alternatively: 6-Phospho-D-gluconate + NAD+ <=> D-Ribulose 5-phosphate + CO2 + NADH + H+ (R10221, EC 1.1.1.343). Catalysed by 6-phosphogluconate dehydrogenase: IM45_890.
(4) D-Ribulose 5-phosphate <=> D-Xylulose 5-phosphate (R01529, EC 5.1.3.1). Catalysed by ribulose-phosphate 3-epimerase: IM45_055.
(5) From the product of step 3: D-Ribulose 5-phosphate <=> D-Ribose 5-phosphate. D-Ribose 5-phosphate <=> D-Ribulose 5-phosphate (R01056, EC 5.3.1.6). Catalysed by ribose 5-phosphate isomerase A: IM45_1415.
(6) D-Ribose 5-phosphate + D-Xylulose 5-phosphate <=> Sedoheptulose 7-phosphate + D-Glyceraldehyde 3-phosphate. Sedoheptulose 7-phosphate + D-Glyceraldehyde 3-phosphate <=> D-Ribose 5-phosphate + D-Xylulose 5-phosphate (R01641, EC 2.2.1.1). Catalysed by transketolase: IM45_183.
(7) Sedoheptulose 7-phosphate + D-Glyceraldehyde 3-phosphate <=> D-Erythrose 4-phosphate + D-Fructose 6-phosphate (R08575, EC 2.2.1.2). Catalysed by transaldolase: IM45_185.
(8) D-Erythrose 4-phosphate + D-Xylulose 5-phosphate <=> D-Fructose 6-phosphate + D-Glyceraldehyde 3-phosphate. D-Fructose 6-phosphate + D-Glyceraldehyde 3-phosphate <=> D-Erythrose 4-phosphate + D-Xylulose 5-phosphate (R01067, EC 2.2.1.1). Catalysed by transketolase: IM45_183.
(9) D-Fructose 6-phosphate <=> alpha-D-Glucose 6-phosphate. alpha-D-Glucose 6-phosphate <=> D-Fructose 6-phosphate (R13199, EC 5.3.1.9). Catalysed by glucose-6-phosphate isomerase: IM45_021.
(10) alpha-D-Glucose 6-phosphate <=> beta-D-Glucose 6-phosphate (R02739, EC 5.3.1.9). Catalysed by glucose-6-phosphate isomerase: IM45_021.

Formaldehyde assimilation, ribulose monophosphate pathway (module M00345, partly present):
(1) D-Ribulose 5-phosphate + Formaldehyde <=> D-arabino-Hex-3-ulose 6-phosphate. Reaction R05338.
(2) D-arabino-Hex-3-ulose 6-phosphate <=> D-Fructose 6-phosphate. Reaction R05339.
(3) D-Fructose 6-phosphate => D-Fructose 1,6-bisphosphate. ATP + D-Fructose 6-phosphate <=> ADP + D-Fructose 1,6-bisphosphate (R00756, EC 2.7.1.11). Catalysed by 6-phosphofructokinase 1: IM45_385.
(4) D-Fructose 1,6-bisphosphate <=> D-Glyceraldehyde 3-phosphate. D-Fructose 1,6-bisphosphate <=> Glycerone phosphate + D-Glyceraldehyde 3-phosphate (R01068, EC 4.1.2.13). Catalysed by fructose-bisphosphate aldolase, class II: IM45_1413.

Further reactions:
- D-Ribose 5-phosphate <=> 5-Phospho-alpha-D-ribose 1-diphosphate. ATP + D-Ribose 5-phosphate <=> AMP + 5-Phospho-alpha-D-ribose 1-diphosphate (R01049, EC 2.7.6.1). Catalysed by ribose-phosphate pyrophosphokinase: IM45_672.
- alpha-D-Glucose 6-phosphate <=> beta-D-Fructose 6-phosphate (R02740, EC 5.3.1.9). Catalysed by glucose-6-phosphate isomerase: IM45_021.
- alpha-D-Ribose 1-phosphate <=> D-Ribose 5-phosphate (R01057, EC 5.4.2.2). Catalysed by phosphoglucomutase: IM45_220.

Modules complete in this genome:
- Pentose phosphate pathway (Pentose phosphate cycle) (M00004)
- PRPP biosynthesis, ribose-5P => PRPP (M00005)
- Pentose phosphate pathway, oxidative phase, glucose-6P => ribulose-5P (M00006)
- Pentose phosphate pathway, non-oxidative phase, fructose-6P => ribose-5P (M00007)
